Metabolic pathways - Contarinia nasturtii (swede midge) (part 3 of 9)
KEGG pathway cns01100
Organism: Contarinia nasturtii (swede midge) (Eukaryotes > Animals > Insects > Diptera)
Projected from a reference pathway through KEGG orthologs, so not all of it need apply to this organism.

Molybdenum cofactor biosynthesis, GTP => molybdenum cofactor (module M00880, complete in this genome):
2. (8S)-3',8-Cyclo-7,8-dihydroguanosine 5'-triphosphate <=> Precursor Z. (8S)-3',8-Cyclo-7,8-dihydroguanosine 5'-triphosphate + H2O <=> Precursor Z + Diphosphate (R11372, EC 4.6.1.17). Catalysed by GTP 3',8-cyclase / cyclic pyranopterin monophosphate synthase: Mocs1.
3. Precursor Z <=> Molybdopterin. Precursor Z + 2 Thiocarboxy-[sulfur-carrier protein] <=> Molybdopterin + 2 Sulfur-carrier protein (R09395, EC 2.8.1.12). Catalysed by molybdopterin synthase catalytic subunit: Mocs2B (116343200).
4. Molybdopterin <=> Adenylated molybdopterin. ATP + Molybdopterin <=> Diphosphate + Adenylated molybdopterin (R09726, EC 2.7.7.75). Catalysed by gephyrin: cin (116348288).
5. Adenylated molybdopterin <=> Molybdoenzyme molybdenum cofactor. Adenylated molybdopterin + Molybdate <=> Molybdoenzyme molybdenum cofactor + AMP + H2O (R09735, EC 2.10.1.1). Catalysed by gephyrin: cin.

Guanine ribonucleotide degradation, GMP => Urate (module M00959, complete in this genome):
1. GMP <=> Guanosine. GMP + H2O <=> Guanosine + Orthophosphate (R01227, EC 3.1.3.5). Catalysed by 5'-nucleotidase: 116340222, Nt5b; 5'-nucleotidase: 116338288, 116343471, 116343596, 116346205, 116346261, 116347090, 116348733, 116350361, 116350368, 116350370.
2. Guanosine <=> Guanine. Guanosine + Orthophosphate <=> Guanine + alpha-D-Ribose 1-phosphate (R02147, EC 2.4.2.1). Catalysed by purine-nucleoside phosphorylase: 116347870, 116349278, 116349994.
3. Guanine <=> Xanthine. Guanine + H2O <=> Xanthine + Ammonia (R01676, EC 3.5.4.3). Catalysed by guanine deaminase: DhpD (116341349).
4. Xanthine <=> Urate. Reaction R02103 (116338360, ry, 116349268), as in step 7 of module M00958. Alternatively: Reaction R02107 (116338360, ry, 116349268), as in step 7 of module M00958.

Adenine ribonucleotide biosynthesis, IMP => ADP,ATP (module M00049, complete in this genome):
1. IMP <=> N6-(1,2-Dicarboxyethyl)-AMP. GTP + IMP + L-Aspartate <=> GDP + Orthophosphate + N6-(1,2-Dicarboxyethyl)-AMP (R01135, EC 6.3.4.4). Catalysed by adenylosuccinate synthase: Adss (116345473).
2. N6-(1,2-Dicarboxyethyl)-AMP <=> AMP. N6-(1,2-Dicarboxyethyl)-AMP <=> Fumarate + AMP (R01083, EC 4.3.2.2). Catalysed by adenylosuccinate lyase: Adsl.
3. AMP => ADP. ATP + AMP <=> 2 ADP (R00127, EC 2.7.4.3). Catalysed by adenylate kinase: Ak1 (116343055), Ak2 (116344962); adenylate kinase: Ak6 (116343592). Alternatively: Nucleoside triphosphate + AMP <=> NDP + ADP (R00333, EC 2.7.4.10). Catalysed by nucleoside-triphosphate--adenylate kinase: Ak3 (116336938).
4. ADP <=> ATP. ATP + NDP <=> ADP + Nucleoside triphosphate (R00331, EC 2.7.4.6). Catalysed by nucleoside-diphosphate kinase: awd, 116342548, nmdyn-D7, nmdyn-D6, 116348533.

Inositol phosphate metabolism, PI=> PIP2 => Ins(1,4,5)P3 => Ins(1,3,4,5)P4 (module M00130, complete in this genome):
1. 1-Phosphatidyl-D-myo-inositol <=> 1-Phosphatidyl-1D-myo-inositol 4-phosphate. ATP + 1-Phosphatidyl-D-myo-inositol <=> ADP + 1-Phosphatidyl-1D-myo-inositol 4-phosphate (R03361, EC 2.7.1.67). Catalysed by phosphatidylinositol 4-kinase A: Pi4KIIIalpha (116342998); phosphatidylinositol 4-kinase type 2: Pi4KIIalpha (116349450); phosphatidylinositol 4-kinase B: fwd (116337386).
2. 1-Phosphatidyl-1D-myo-inositol 4-phosphate <=> 1-Phosphatidyl-D-myo-inositol 4,5-bisphosphate. ATP + 1-Phosphatidyl-1D-myo-inositol 4-phosphate <=> ADP + 1-Phosphatidyl-D-myo-inositol 4,5-bisphosphate (R03469, EC 2.7.1.68). Catalysed by 1-phosphatidylinositol-4-phosphate 5-kinase: PIP5K59B (116347089).
3. 1-Phosphatidyl-D-myo-inositol 4,5-bisphosphate <=> D-myo-Inositol 1,4,5-trisphosphate. 1-Phosphatidyl-D-myo-inositol 4,5-bisphosphate + H2O <=> D-myo-Inositol 1,4,5-trisphosphate + 1,2-Diacyl-sn-glycerol (R03435, EC 3.1.4.11). Catalysed by phosphatidylinositol phospholipase C, beta: Plc21C (116340535), norpA (116344637); phosphatidylinositol phospholipase C, epsilon: 116350949.
4. D-myo-Inositol 1,4,5-trisphosphate <=> 1D-myo-Inositol 1,3,4,5-tetrakisphosphate. ATP + D-myo-Inositol 1,4,5-trisphosphate <=> ADP + 1D-myo-Inositol 1,3,4,5-tetrakisphosphate (R03433, EC 2.7.1.127). Catalysed by 1D-myo-inositol-triphosphate 3-kinase: IP3K1 (116338198), 116350891.

Inositol phosphate metabolism, Ins(1,3,4,5)P4 => Ins(1,3,4)P3 => myo-inositol (module M00131, complete in this genome):
1. 1D-myo-Inositol 1,3,4,5-tetrakisphosphate <=> 1D-myo-Inositol 1,3,4-trisphosphate. 1D-myo-Inositol 1,3,4,5-tetrakisphosphate + H2O <=> 1D-myo-Inositol 1,3,4-trisphosphate + Orthophosphate (R03430, EC 3.1.3.56). Catalysed by inositol polyphosphate 5-phosphatase INPP5A: 5PtaseI (116346886); inositol polyphosphate 5-phosphatase INPP5J/K: 116347734.
2. 1D-myo-Inositol 1,3,4-trisphosphate <=> D-myo-Inositol 3,4-bisphosphate. 1D-myo-Inositol 1,3,4-trisphosphate + H2O <=> D-myo-Inositol 3,4-bisphosphate + Orthophosphate (R03427, EC 3.1.3.57). Catalysed by inositol polyphosphate 1-phosphatase: Ipp (116338877).
3. D-myo-Inositol 3,4-bisphosphate <=> 1D-myo-Inositol 3-phosphate. D-myo-Inositol 3,4-bisphosphate + H2O <=> 1D-myo-Inositol 3-phosphate + Orthophosphate (R04372, EC 3.1.3.66). Catalysed by inositol polyphosphate-4-phosphatase: 116343882.
4. 1D-myo-Inositol 3-phosphate <=> myo-Inositol. 1D-myo-Inositol 3-phosphate + H2O <=> myo-Inositol + Orthophosphate (R01187, EC 3.1.3.25). Catalysed by myo-inositol-1(or 4)-monophosphatase: 116340843, 116341009.

Glycosaminoglycan biosynthesis, linkage tetrasaccharide (module M00057, complete in this genome):
1. [Protein]-L-serine <=> (Xyl)1 (Ser)1. UDP-D-xylose + [Protein]-L-serine <=> UDP + G00154 (R05925, EC 2.4.2.26). Catalysed by protein xylosyltransferase: oxt (116347016).
2. (Xyl)1 (Ser)1 <=> (Gal)1 (Xyl)1 (Ser)1. UDP-D-galactose + G00154 <=> UDP + G00155 (R05926, EC 2.4.1.133). Catalysed by xylosylprotein 4-beta-galactosyltransferase: beta4GalT7 (116336709).
3. (Gal)1 (Xyl)1 (Ser)1 <=> (Gal)2 (Xyl)1 (Ser)1. UDP-D-galactose + G00155 <=> UDP + G00156 (R05927, EC 2.4.1.134). Catalysed by galactosylxylosylprotein 3-beta-galactosyltransferase: beta3GalTII (116341215).
4. (Gal)2 (Xyl)1 (Ser)1 <=> (Gal)2 (GlcA)1 (Xyl)1 (Ser)1. UDP-D-glucuronate + G00156 <=> UDP + G00157 (R05928, EC 2.4.1.135). Catalysed by galactosylgalactosylxylosylprotein 3-beta-glucuronosyltransferase 3: GlcAT-I (116339531).

Glycine cleavage system (module M00621, complete in this genome):
1. Glycine + Lipoylprotein <=> [Protein]-S8-aminomethyldihydrolipoyllysine + CO2 (R03425, EC 1.4.4.2). Catalysed by glycine cleavage system P protein (glycine dehydrogenase): 116340737.
2. [Protein]-S8-aminomethyldihydrolipoyllysine + Tetrahydrofolate <=> Dihydrolipoylprotein + 5,10-Methylenetetrahydrofolate + Ammonia (R04125, EC 2.1.2.10). Catalysed by glycine cleavage system T protein (aminomethyltransferase): 116346700.
3. Dihydrolipoylprotein <=> Lipoylprotein. Dihydrolipoylprotein + NAD+ <=> Lipoylprotein + NADH + H+ (R03815, EC 1.8.1.4). Catalysed by dihydrolipoyl dehydrogenase: 116346543.
4. From the substrate of step 2: Glycine + Tetrahydrofolate <=> Ammonia + 5,10-Methylenetetrahydrofolate. Glycine + Tetrahydrofolate + NAD+ <=> 5,10-Methylenetetrahydrofolate + Ammonia + CO2 + NADH + H+ (R01221, EC 1.4.1.27). Catalysed by glycine cleavage system P protein (glycine dehydrogenase): 116340737; dihydrolipoyl dehydrogenase: 116346543; glycine cleavage system T protein (aminomethyltransferase): 116346700; glycine cleavage system H protein: ppl (116345715).

Galactose degradation, Leloir pathway, galactose => alpha-D-glucose-1P (module M00632, complete in this genome):
1. D-Galactose <=> alpha-D-Galactose (R10619, EC 5.1.3.3). Catalysed by aldose 1-epimerase: 116345214.
2. alpha-D-Galactose <=> alpha-D-Galactose 1-phosphate. ATP + alpha-D-Galactose <=> ADP + alpha-D-Galactose 1-phosphate (R01092, EC 2.7.1.6). Catalysed by galactokinase: 116342946.
3. alpha-D-Galactose 1-phosphate + UDP-glucose <=> UDP-alpha-D-galactose + D-Glucose 1-phosphate. UDP-glucose + alpha-D-Galactose 1-phosphate <=> D-Glucose 1-phosphate + UDP-alpha-D-galactose (R00955, EC 2.7.7.12). Catalysed by UDPglucose--hexose-1-phosphate uridylyltransferase: Galt (116343476).
4. UDP-alpha-D-galactose <=> UDP-glucose. UDP-glucose <=> UDP-alpha-D-galactose (R00291, EC 5.1.3.2). Catalysed by UDP-glucose 4-epimerase: 116344659, Gale (116352616).

Dermatan sulfate degradation (module M00076, complete in this genome):
1. Dermatan sulfate <=> (GalNAc)2 (GlcA)1 (LIdoA)1 (S)3. Reaction R07820. No gene is listed for this step.
2. (GalNAc)2 (GlcA)1 (LIdoA)1 (S)3 <=> (GalNAc)2 (GlcA)1 (LIdoA)1 (S)2. G13041 + H2O <=> G13042 + Sulfate (R07821, EC 3.1.6.13). Catalysed by iduronate 2-sulfatase: Ids (116345890).
3. (GalNAc)2 (GlcA)1 (LIdoA)1 (S)2 <=> (GalNAc)2 (GlcA)1 (S)2. G13042 + H2O <=> G12336 + L-Iduronic acid (R07822, EC 3.2.1.76). Catalysed by L-iduronidase: 116345333.
4. (GalNAc)2 (GlcA)1 (S)2 <=> (GalNAc)2 (GlcA)1 (S)1. G12336 + H2O <=> G13043 + Sulfate (R07823, EC 3.1.6.12). Catalysed by arylsulfatase B: Sulf2 (116345933), 116348944.
5. (GalNAc)2 (GlcA)1 (S)1 <=> DWA-2. G13043 + H2O <=> DWA-2 + N-Acetylgalactosamine (R07824, EC 3.2.1.35). Catalysed by hyaluronoglucosaminidase: 116340278.

Fatty acid biosynthesis, initiation (module M00082, complete in this genome):
1. Acetyl-CoA <=> Malonyl-CoA. ATP + Acetyl-CoA + HCO3- <=> ADP + Orthophosphate + Malonyl-CoA (R00742, EC 6.4.1.2). Catalysed by acetyl-CoA carboxylase / biotin carboxylase 1: ACC (116351081).
2. Malonyl-CoA <=> Malonyl-[acyl-carrier protein]. Malonyl-CoA + Acyl-carrier protein <=> CoA + Malonyl-[acyl-carrier protein] (R01626, EC 2.3.1.39, 2.3.1.85). Catalysed by [acyl-carrier-protein] S-malonyltransferase: 116337661, 116337665; fatty acid synthase, animal type: 116337764, FASN1, 116344296, 116344424, FASN3, 116348400, 116348460, 116349479, 116351032, 116351271, 116352489.
3. From the substrate of step 1: Acetyl-CoA <=> Acetyl-[acyl-carrier protein]. Acetyl-CoA + Acyl-carrier protein <=> CoA + Acetyl-[acyl-carrier protein] (R01624, EC 2.3.1.85). Catalysed by fatty acid synthase, animal type: 116337764, FASN1, 116344296, 116344424, FASN3, 116348400, 116348460, 116349479, 116351032, 116351271, 116352489.
4. Acetyl-[acyl-carrier protein] + Malonyl-[acyl-carrier protein] <=> Acetoacetyl-[acp]. Reaction R04355 (116337764, FASN1, 116344296, 116344424, FASN3, 116348400, 116348460, 116349479, 116351032, 116351271, 116352489, 116342328), as in step 1 of module M00083.

Triacylglycerol biosynthesis (module M00089, complete in this genome):
1. sn-Glycerol 3-phosphate <=> 1-Acyl-sn-glycerol 3-phosphate. sn-Glycerol 3-phosphate + Acyl-CoA <=> 1-Acyl-sn-glycerol 3-phosphate + CoA (R00851, EC 2.3.1.15). Catalysed by glycerol-3-phosphate O-acyltransferase 1/2: mino (116351150); glycerol-3-phosphate O-acyltransferase 3/4: Gpat4 (116351991).
2. 1-Acyl-sn-glycerol 3-phosphate <=> Phosphatidate. Phosphatidate + CoA <=> 1-Acyl-sn-glycerol 3-phosphate + Acyl-CoA (R02241, EC 2.3.1.51). Catalysed by lysophosphatidate acyltransferase: Agpat1 (116349139); lysophosphatidic acid acyltransferase / lysophosphatidylinositol acyltransferase: 116352022.
3. Phosphatidate <=> 1,2-Diacyl-sn-glycerol. Phosphatidate + H2O <=> 1,2-Diacyl-sn-glycerol + Orthophosphate (R02239, EC 3.1.3.4). Catalysed by phospholipid phosphatase: 116347901, 116352128; phosphatidate phosphatase LPIN: Lpin (116352192).
4. 1,2-Diacyl-sn-glycerol <=> Triacylglycerol. Triacylglycerol + CoA <=> 1,2-Diacyl-sn-glycerol + Acyl-CoA (R02251, EC 2.3.1.20). Catalysed by diacylglycerol O-acyltransferase 1: mdy (116346459).

UDP-GlcNAc biosynthesis, eukaryotes, Fru-6P => UDP-GlcNAc (module M00892, complete in this genome):
1. D-Fructose 6-phosphate <=> D-Glucosamine 6-phosphate. L-Glutamine + D-Fructose 6-phosphate <=> L-Glutamate + D-Glucosamine 6-phosphate (R00768, EC 2.6.1.16). Catalysed by glutamine---fructose-6-phosphate transaminase (isomerizing): 116342859.
2. D-Glucosamine 6-phosphate <=> N-Acetyl-D-glucosamine 6-phosphate. Acetyl-CoA + D-Glucosamine 6-phosphate <=> CoA + N-Acetyl-D-glucosamine 6-phosphate (R02058, EC 2.3.1.4). Catalysed by glucosamine-phosphate N-acetyltransferase: Gnpnat (116341571).
3. N-Acetyl-D-glucosamine 6-phosphate <=> N-Acetyl-alpha-D-glucosamine 1-phosphate (R08193, EC 5.4.2.3). Catalysed by phosphoacetylglucosamine mutase: nst (116348246).
4. N-Acetyl-alpha-D-glucosamine 1-phosphate <=> UDP-N-acetyl-alpha-D-glucosamine. UTP + N-Acetyl-alpha-D-glucosamine 1-phosphate <=> Diphosphate + UDP-N-acetyl-alpha-D-glucosamine (R00416, EC 2.7.7.23). Catalysed by UDP-N-acetylglucosamine/UDP-N-acetylgalactosamine diphosphorylase: mmy (116343304).

Proline metabolism (module M00972, complete in this genome):
1. L-Ornithine <=> L-Glutamate 5-semialdehyde. L-Ornithine + 2-Oxoglutarate <=> L-Glutamate 5-semialdehyde + L-Glutamate (R00667, EC 2.6.1.13). Catalysed by ornithine--oxo-acid transaminase: Oat (116338757).
2. L-Glutamate 5-semialdehyde <=> (S)-1-Pyrroline-5-carboxylate. L-Glutamate 5-semialdehyde <=> (S)-1-Pyrroline-5-carboxylate + H2O (R03314). Non-enzymatic.
3. (S)-1-Pyrroline-5-carboxylate <=> L-Proline. L-Proline + NAD+ <=> (S)-1-Pyrroline-5-carboxylate + NADH + H+ (R01248, EC 1.5.1.2). Catalysed by pyrroline-5-carboxylate reductase: P5cr-2 (116337354), P5cr (116352093). Alternatively: L-Proline + NADP+ <=> (S)-1-Pyrroline-5-carboxylate + NADPH + H+ (R01251, EC 1.5.1.2). Catalysed by pyrroline-5-carboxylate reductase: P5cr-2, P5cr.
4. L-Proline <=> (S)-1-Pyrroline-5-carboxylate. L-Proline + Quinone <=> (S)-1-Pyrroline-5-carboxylate + Hydroquinone (R01253, EC 1.5.5.2). Catalysed by proline dehydrogenase: slgA (116348713).

GPI-anchor remodeling (module M00983, complete in this genome):
1. C22970 <=> C22971. C22970 + H2O <=> C22971 + Hexadecanoic acid (R13398, EC 3.-.-.-). Catalysed by GPI inositol-deacylase: 116342221.
2. C22971 <=> C22963. C22971 + H2O <=> C22963 + Ethanolamine phosphate (R13399, EC 3.1.-.-). Catalysed by ethanolamine phosphate phosphodiesterase: PGAP5 (116337898).
3. C22963 <=> C22964. C22963 + H2O <=> C22964 + Unsaturated fatty acid (R13394, EC 3.1.1.-). Catalysed by post-GPI attachment to proteins factor 3: PGAP3 (116352232).
4. C22964 <=> C22965. C22964 + Stearoyl-CoA <=> C22965 + CoA (R13396, EC 2.3.1.-). Catalysed by post-GPI attachment to proteins factor 2: 116337956, 116349284.

Serine biosynthesis, glycerate-3P => serine (module M00020, complete in this genome):
1. 3-Phospho-D-glycerate <=> 3-Phosphonooxypyruvate. 3-Phospho-D-glycerate + NAD+ <=> 3-Phosphonooxypyruvate + NADH + H+ (R01513, EC 1.1.1.95). Catalysed by D-3-phosphoglycerate dehydrogenase / 2-oxoglutarate reductase: 116341061.
2. 3-Phosphonooxypyruvate <=> O-Phospho-L-serine. O-Phospho-L-serine + 2-Oxoglutarate <=> 3-Phosphonooxypyruvate + L-Glutamate (R04173, EC 2.6.1.52). Catalysed by phosphoserine aminotransferase: 116337793, 116351779.
3. O-Phospho-L-serine <=> L-Serine. O-Phospho-L-serine + H2O <=> L-Serine + Orthophosphate (R00582, EC 3.1.3.3). Catalysed by phosphoserine phosphatase: 116337871, 116347049, 116350483, 116350488.

GABA (gamma-Aminobutyrate) shunt (module M00027, complete in this genome):
1. L-Glutamate <=> 4-Aminobutanoate. L-Glutamate <=> 4-Aminobutanoate + CO2 (R00261, EC 4.1.1.15). Catalysed by glutamate decarboxylase: Gad1 (116344211).
2. 4-Aminobutanoate <=> Succinate semialdehyde. 4-Aminobutanoate + 2-Oxoglutarate <=> Succinate semialdehyde + L-Glutamate (R01648, EC 2.6.1.19). Catalysed by 4-aminobutyrate aminotransferase / (S)-3-amino-2-methylpropionate transaminase: Gabat (116339258).
3. Succinate semialdehyde <=> Succinate. Succinate semialdehyde + NAD+ + H2O <=> Succinate + NADH + H+ (R00713, EC 1.2.1.24). Catalysed by succinate-semialdehyde dehydrogenase: Ssadh (116338919).

C10-C20 isoprenoid biosynthesis, non-plant eukaryotes (module M00367, complete in this genome):
1. Dimethylallyl diphosphate + Isopentenyl diphosphate <=> Geranyl diphosphate. Dimethylallyl diphosphate + Isopentenyl diphosphate <=> Diphosphate + Geranyl diphosphate (R01658, EC 2.5.1.1). Catalysed by farnesyl diphosphate synthase: 116339895, 116343277, 116345352, 116345629, 116345630; geranylgeranyl diphosphate synthase, type III: qm (116351241).
2. Geranyl diphosphate + Isopentenyl diphosphate <=> trans,trans-Farnesyl diphosphate. Geranyl diphosphate + Isopentenyl diphosphate <=> Diphosphate + trans,trans-Farnesyl diphosphate (R02003, EC 2.5.1.10). Catalysed by farnesyl diphosphate synthase: 116339895, 116343277, 116345352, 116345629, 116345630; geranylgeranyl diphosphate synthase, type III: qm.
3. trans,trans-Farnesyl diphosphate + Isopentenyl diphosphate <=> Geranylgeranyl diphosphate. trans,trans-Farnesyl diphosphate + Isopentenyl diphosphate <=> Diphosphate + Geranylgeranyl diphosphate (R02061, EC 2.5.1.29). Catalysed by geranylgeranyl diphosphate synthase, type III: qm.

Methionine degradation (module M00035, complete in this genome):
1. L-Methionine <=> S-Adenosyl-L-methionine. Orthophosphate + Diphosphate + S-Adenosyl-L-methionine <=> ATP + L-Methionine + H2O (R00177, EC 2.5.1.6). Catalysed by S-adenosylmethionine synthetase: Sam-S (116340767).
2. S-Adenosyl-L-methionine <=> S-Adenosyl-L-homocysteine. Reaction R04858. No gene is listed for this step.
3. S-Adenosyl-L-homocysteine <=> L-Homocysteine. S-Adenosyl-L-homocysteine + H2O <=> Adenosine + L-Homocysteine (R00192, EC 3.13.2.1). Catalysed by adenosylhomocysteinase: AhcyL1 (116337887), Ahcy (116343501).
4. L-Serine + L-Homocysteine <=> L-Cystathionine. L-Serine + L-Homocysteine <=> L-Cystathionine + H2O (R01290, EC 4.2.1.22). Catalysed by cystathionine beta-synthase: 116341901, 116343026.

Glycosaminoglycan biosynthesis, chondroitin sulfate backbone (module M00058, complete in this genome):
1. (Gal)2 (GlcA)1 (Xyl)1 (Ser)1 <=> (Gal)2 (GalNAc)1 (GlcA)1 (Xyl)1 (Ser)1. UDP-N-acetyl-D-galactosamine + G00157 <=> UDP + G00158 (R05929, EC 2.4.1.174). Catalysed by chondroitin sulfate N-acetylgalactosaminyltransferase 1/2: Csgalnact (116345176).
2. (Gal)2 (GalNAc)1 (GlcA)1 (Xyl)1 (Ser)1 <=> (Gal)2 (GalNAc)1 (GlcA)2 (Xyl)1 (Ser)1. UDP-D-glucuronate + G00158 <=> UDP + G00159 (R05931, EC 2.4.1.226). Catalysed by chondroitin polymerizing factor: Chpf (116346164); chondroitin sulfate synthase: Chsy (116343865).
3. (Gal)2 (GalNAc)1 (GlcA)2 (Xyl)1 (Ser)1 <=> (Gal)2 (GalNAc)2 (GlcA)2 (Xyl)1 (Ser)1. UDP-N-acetyl-D-galactosamine + G00159 <=> UDP + G00160 (R05932, EC 2.4.1.175). Catalysed by chondroitin polymerizing factor: Chpf; chondroitin sulfate synthase: Chsy.

Glycosaminoglycan biosynthesis, heparan sulfate backbone (module M00059, complete in this genome):
1. (Gal)2 (GlcA)1 (Xyl)1 (Ser)1 <=> (Gal)2 (GlcA)1 (GlcNAc)1 (Xyl)1 (Ser)1. UDP-N-acetyl-D-glucosamine + G00157 <=> UDP + G00162 (R05930, EC 2.4.1.223). Catalysed by alpha-1,4-N-acetylglucosaminyltransferase EXTL3: botv (116339565).
2. (Gal)2 (GlcA)1 (GlcNAc)1 (Xyl)1 (Ser)1 <=> (Gal)2 (GlcA)2 (GlcNAc)1 (Xyl)1 (Ser)1. UDP-D-glucuronate + G00162 <=> UDP + G00163 (R05935, EC 2.4.1.225). Catalysed by glucuronyl/N-acetylglucosaminyl transferase EXT1: ttv (116340037); glucuronyl/N-acetylglucosaminyl transferase EXT2: sotv (116349472).
3. (Gal)2 (GlcA)2 (GlcNAc)1 (Xyl)1 (Ser)1 <=> (Gal)2 (GlcA)2 (GlcNAc)2 (Xyl)1 (Ser)1. UDP-N-acetyl-D-glucosamine + G00163 <=> UDP + G00164 (R05936, EC 2.4.1.224). Catalysed by alpha-1,4-N-acetylglucosaminyltransferase EXTL3: botv.

Proline biosynthesis, glutamate => proline (module M00015, complete in this genome):
1. L-Glutamate <=> L-Glutamyl 5-phosphate. ATP + L-Glutamate <=> ADP + L-Glutamyl 5-phosphate (R00239, EC 2.7.2.11). Catalysed by delta-1-pyrroline-5-carboxylate synthetase: P5CS (116342319).
2. L-Glutamyl 5-phosphate <=> L-Glutamate 5-semialdehyde. L-Glutamate 5-semialdehyde + Orthophosphate + NADP+ <=> L-Glutamyl 5-phosphate + NADPH + H+ (R03313, EC 1.2.1.41). Catalysed by delta-1-pyrroline-5-carboxylate synthetase: P5CS.
3. L-Glutamate 5-semialdehyde <=> (S)-1-Pyrroline-5-carboxylate. L-Glutamate 5-semialdehyde <=> (S)-1-Pyrroline-5-carboxylate + H2O (R03314). Non-enzymatic.
4. (S)-1-Pyrroline-5-carboxylate <=> L-Proline. Reaction R01251 (P5cr-2, P5cr), as in step 3 of module M00972.

Acylglycerol degradation (module M00098, complete in this genome):
1. Triacylglycerol <=> 1,2-Diacyl-sn-glycerol. Triacylglycerol + H2O <=> 1,2-Diacyl-sn-glycerol + Fatty acid (R02250, EC 3.1.1.3). Catalysed by pancreatic lipase-related protein 1: 116345322; gastric triacylglycerol lipase: 116342704, 116348537; hepatic triacylglycerol lipase: 116337176; endothelial lipase: 116348364.
2. 1,2-Diacyl-sn-glycerol <=> 1-Acylglycerol. 1,2-Diacyl-sn-glycerol + H2O <=> 1-Acylglycerol + Fatty acid (R02687, EC 3.1.1.3). Catalysed by pancreatic lipase-related protein 1: 116345322; gastric triacylglycerol lipase: 116342704, 116348537; hepatic triacylglycerol lipase: 116337176; endothelial lipase: 116348364.
3. 1-Acylglycerol <=> Glycerol. 1-Acylglycerol + H2O <=> Glycerol + Fatty acid (R01351, EC 3.1.1.23). Catalysed by abhydrolase domain-containing protein 16A: 116337532.

UDP-Glc biosynthesis, Glc => UDP-Glc (module M00549, complete in this genome):
1. alpha-D-Glucose <=> alpha-D-Glucose 6-phosphate. ATP + alpha-D-Glucose <=> ADP + alpha-D-Glucose 6-phosphate (R01786, EC 2.7.1.1). Catalysed by hexokinase: 116337881, Hex-A (116346536).
2. alpha-D-Glucose 6-phosphate <=> D-Glucose 1-phosphate. D-Glucose 1-phosphate <=> alpha-D-Glucose 6-phosphate (R00959, EC 5.4.2.2). Catalysed by phosphoglucomutase: Pgm2a (116341116), Pgm1 (116351082).
3. D-Glucose 1-phosphate <=> UDP-glucose. UTP + D-Glucose 1-phosphate <=> Diphosphate + UDP-glucose (R00289, EC 2.7.7.9). Catalysed by UTP--glucose-1-phosphate uridylyltransferase: UGP (116342683).

Phosphatidylethanolamine (PE) biosynthesis, ethanolamine => PE (module M00092, complete in this genome):
1. Ethanolamine <=> Ethanolamine phosphate. ATP + Ethanolamine <=> ADP + Ethanolamine phosphate (R01468, EC 2.7.1.82). Catalysed by ethanolamine kinase: eas (116346833); choline/ethanolamine kinase: 116346454.
2. Ethanolamine phosphate <=> CDP-ethanolamine. CTP + Ethanolamine phosphate <=> Diphosphate + CDP-ethanolamine (R02038, EC 2.7.7.14). Catalysed by ethanolamine-phosphate cytidylyltransferase: Pect (116337016).
3. CDP-ethanolamine <=> Phosphatidylethanolamine. CDP-ethanolamine + 1,2-Diacyl-sn-glycerol <=> CMP + Phosphatidylethanolamine (R02057, EC 2.7.8.1). Catalysed by ethanolaminephosphotransferase: 116337251, 116346779, bbc (116352462).

Lipoic acid biosynthesis, animals and bacteria, octanoyl-ACP => dihydrolipoyl-H => dihydrolipoyl-E2 (module M00883, complete in this genome):
1. Octanoyl-[acp] <=> [Glycine cleavage system H]-N6-octanoyl-L-lysine. Octanoyl-[acp] + Glycine cleavage system H <=> [Glycine cleavage system H]-N6-octanoyl-L-lysine + Acyl-carrier protein (R12428, EC 2.3.1.181). Catalysed by lipoyl(octanoyl) transferase 2: Lipt2 (116337479).
2. [Glycine cleavage system H]-N6-octanoyl-L-lysine <=> Dihydrolipoylprotein. [Glycine cleavage system H]-N6-octanoyl-L-lysine + [Fe-S] cluster scaffold protein carrying a [4Fe-4S]2+ cluster + 2 S-Adenosyl-L-methionine + 2 Reduced [2Fe-2S] ferredoxin + 8 H+ <=> Dihydrolipoylprotein + [Fe-S] cluster scaffold protein + 2 Hydrogen sulfide + 4 Fe2+ + 2 L-Methionine + 2 5'-Deoxyadenosine + 2 Oxidized [2Fe-2S] ferredoxin (R12424, EC 2.8.1.8). Catalysed by lipoyl synthase: Las (116346546).
3. Dihydrolipoylprotein <=> Enzyme N6-(dihydrolipoyl)lysine. Dihydrolipoylprotein + Lipoyl-carrier protein E2 <=> Glycine cleavage system H + Enzyme N6-(dihydrolipoyl)lysine (R12432, EC 2.3.1.204). Catalysed by lipoyltransferase 1: 116342896, Lipt1 (116345304).

GDP-Man biosynthesis, Man => GDP-Man (module M01015, complete in this genome):
1. D-Mannose <=> D-Mannose 6-phosphate. ATP + D-Mannose <=> ADP + D-Mannose 6-phosphate (R01326, EC 2.7.1.1). Catalysed by hexokinase: 116337881, Hex-A.
2. D-Mannose 6-phosphate <=> D-Mannose 1-phosphate (R01818, EC 5.4.2.8). Catalysed by phosphomannomutase: Pmm2 (116343690).
3. D-Mannose 1-phosphate <=> GDP-mannose. GTP + D-Mannose 1-phosphate <=> Diphosphate + GDP-mannose (R00885, EC 2.7.7.13). Catalysed by mannose-1-phosphate guanylyltransferase: Gmppa (116342427), Gmppb (116342691).

Glutathione biosynthesis, glutamate => glutathione (module M00118, complete in this genome):
1. L-Glutamate <=> gamma-L-Glutamyl-L-cysteine. ATP + L-Glutamate + L-Cysteine <=> ADP + Orthophosphate + gamma-L-Glutamyl-L-cysteine (R00894, EC 6.3.2.2). Catalysed by glutamate---cysteine ligase catalytic subunit: Gclc (116348838); glutamate---cysteine ligase regulatory subunit: Gclm (116352094).
2. gamma-L-Glutamyl-L-cysteine <=> Glutathione. ATP + gamma-L-Glutamyl-L-cysteine + Glycine <=> ADP + Orthophosphate + Glutathione (R00497, EC 6.3.2.3). Catalysed by glutathione synthase: 116344335.

Sphingosine degradation (module M00100, complete in this genome):
1. Sphingosine <=> Sphingosine 1-phosphate. Sphingosine + ATP <=> Sphingosine 1-phosphate + ADP (R01926, EC 2.7.1.91). Catalysed by sphingosine kinase: 116345651.
2. Sphingosine 1-phosphate <=> Ethanolamine phosphate. Sphingosine 1-phosphate <=> Ethanolamine phosphate + Hexadecenal (R06516, EC 4.1.2.27). Catalysed by sphinganine-1-phosphate aldolase: Sply (116341913).

Glycogen degradation, glycogen => glucose-6P (module M00855, complete in this genome):
1. Starch <=> D-Glucose 1-phosphate. Starch + Orthophosphate <=> Amylose + D-Glucose 1-phosphate (R02111, EC 2.4.1.1). Catalysed by glycogen phosphorylase: 116341755, 116343722; glycogen debranching enzyme: 116345005.
2. D-Glucose 1-phosphate <=> D-Glucose 6-phosphate (R08639, EC 5.4.2.2). Catalysed by phosphoglucomutase: Pgm2a, Pgm1.

GDP-L-Fuc biosynthesis, GDP-Man => GDP-L-Fuc (module M01016, complete in this genome):
1. GDP-mannose <=> GDP-4-dehydro-6-deoxy-D-mannose. GDP-mannose <=> GDP-4-dehydro-6-deoxy-D-mannose + H2O (R00888, EC 4.2.1.47). Catalysed by GDPmannose 4,6-dehydratase: 116341885, Gmd (116352373).
2. GDP-4-dehydro-6-deoxy-D-mannose <=> GDP-L-fucose. GDP-L-fucose + NADP+ <=> GDP-4-dehydro-6-deoxy-D-mannose + NADPH + H+ (R05692, EC 1.1.1.271). Catalysed by GDP-L-fucose synthase: Gmer (116347878).

Citrate cycle (TCA cycle, Krebs cycle) (module M00009, partly present):
1. Acetyl-CoA + Oxaloacetate <=> Citrate. Reaction R00351 (kdn), as in step 1 of module M00010.
2. Citrate <=> Isocitrate. Reaction R01325 (mAcon1), as in step 2 of module M00010. Then: Reaction R01900 (mAcon1), as in step 2 of module M00010. Alternatively: Reaction R01324 (mAcon1), as in step 2 of module M00010.
3. Isocitrate <=> 2-Oxoglutarate. Reaction R01899 (116338719, Idh), as in step 3 of module M00010. Then: Reaction R00268 (116338719, Idh), as in step 3 of module M00010. Alternatively: Reaction R00267 (116338719, Idh), as in step 3 of module M00010. Alternatively: Reaction R00709 (Idh3b, Idh3a, Idh3g), as in step 3 of module M00010.
4. 2-Oxoglutarate + Enzyme N6-(lipoyl)lysine => [Dihydrolipoyllysine-residue succinyltransferase] S-succinyldihydrolipoyllysine. 2-Oxoglutarate + Thiamin diphosphate <=> 3-Carboxy-1-hydroxypropyl-ThPP + CO2 (R00621, EC 1.2.4.2). Catalysed by 2-oxoglutarate dehydrogenase E1 component: 116350934. Then: 3-Carboxy-1-hydroxypropyl-ThPP + Enzyme N6-(lipoyl)lysine <=> [Dihydrolipoyllysine-residue succinyltransferase] S-succinyldihydrolipoyllysine + Thiamin diphosphate (R03316, EC 1.2.4.2). Catalysed by 2-oxoglutarate dehydrogenase E1 component: 116350934. Alternatively: 2-Oxoglutarate + Enzyme N6-(lipoyl)lysine <=> [Dihydrolipoyllysine-residue succinyltransferase] S-succinyldihydrolipoyllysine + CO2 (R01700, EC 1.2.4.2). Catalysed by 2-oxoglutarate dehydrogenase E1 component: 116350934.
5. [Dihydrolipoyllysine-residue succinyltransferase] S-succinyldihydrolipoyllysine => Succinyl-CoA + Enzyme N6-(dihydrolipoyl)lysine. Succinyl-CoA + Enzyme N6-(dihydrolipoyl)lysine <=> CoA + [Dihydrolipoyllysine-residue succinyltransferase] S-succinyldihydrolipoyllysine (R02570, EC 2.3.1.61). Catalysed by 2-oxoglutarate dehydrogenase E2 component (dihydrolipoamide succinyltransferase): 116336744.
6. Enzyme N6-(dihydrolipoyl)lysine <=> Enzyme N6-(lipoyl)lysine. Reaction R07618 (116346543), as in step 4 of module M00036.
7. Succinyl-CoA <=> Succinate. GTP + Succinate + CoA <=> GDP + Orthophosphate + Succinyl-CoA (R00432, EC 6.2.1.4). Catalysed by succinyl-CoA synthetase alpha subunit: Scsalpha1 (116349912); succinyl-CoA synthetase beta subunit: ScsbetaG (116350152), 116351468, 116351476. Alternatively: ITP + Succinate + CoA <=> IDP + Orthophosphate + Succinyl-CoA (R00727, EC 6.2.1.4). Catalysed by succinyl-CoA synthetase alpha subunit: Scsalpha1; succinyl-CoA synthetase beta subunit: ScsbetaG, 116351468, 116351476.
8. Succinate <=> Fumarate. Quinone + Succinate <=> Hydroquinone + Fumarate (R02164, EC 1.3.5.1). Catalysed by succinate dehydrogenase (ubiquinone) flavoprotein subunit: SdhA (116352136); succinate dehydrogenase (ubiquinone) iron-sulfur subunit: SdhB (116346016); succinate dehydrogenase (ubiquinone) cytochrome b560 subunit: 116352496; succinate dehydrogenase (ubiquinone) membrane anchor subunit: SdhD (116338433).
9. Fumarate <=> (S)-Malate. Reaction R01082. No gene is listed for this step.
10. (S)-Malate <=> Oxaloacetate. (S)-Malate + NAD+ <=> Oxaloacetate + NADH + H+ (R00342, EC 1.1.1.37). Catalysed by malate dehydrogenase: Mdh1 (116348157); malate dehydrogenase: Mdh2 (116351157).

Reductive pentose phosphate cycle (Calvin cycle) (module M00165, partly present):
1. CO2 + D-Ribulose 1,5-bisphosphate <=> 3-Phospho-D-glycerate. Reaction R00024. No gene is listed for this step.
2. 3-Phospho-D-glycerate <=> 3-Phospho-D-glyceroyl phosphate. Reaction R01512. No gene is listed for this step.
3. 3-Phospho-D-glyceroyl phosphate <=> D-Glyceraldehyde 3-phosphate. D-Glyceraldehyde 3-phosphate + Orthophosphate + NAD+ <=> 3-Phospho-D-glyceroyl phosphate + NADH + H+ (R01061, EC 1.2.1.12). Catalysed by glyceraldehyde 3-phosphate dehydrogenase (phosphorylating): 116340577.
4. D-Glyceraldehyde 3-phosphate <=> Glycerone phosphate (R01015, EC 5.3.1.1). Catalysed by triosephosphate isomerase (TIM): Tpi (116347885).
5. D-Glyceraldehyde 3-phosphate + Glycerone phosphate <=> D-Fructose 1,6-bisphosphate. D-Fructose 1,6-bisphosphate <=> Glycerone phosphate + D-Glyceraldehyde 3-phosphate (R01068, EC 4.1.2.13). Catalysed by fructose-bisphosphate aldolase, class I: Ald1 (116339632).
6. D-Fructose 1,6-bisphosphate <=> D-Fructose 6-phosphate. D-Fructose 1,6-bisphosphate + H2O <=> D-Fructose 6-phosphate + Orthophosphate (R00762, EC 3.1.3.11). Catalysed by fructose-1,6-bisphosphatase I: fbp (116340925).
7. D-Fructose 6-phosphate + D-Glyceraldehyde 3-phosphate <=> D-Erythrose 4-phosphate + D-Xylulose 5-phosphate. Reaction R01067 (116342851), as in step 8 of module M00004.
8. D-Erythrose 4-phosphate + Glycerone phosphate <=> Sedoheptulose 1,7-bisphosphate. Sedoheptulose 1,7-bisphosphate <=> Glycerone phosphate + D-Erythrose 4-phosphate (R01829, EC 4.1.2.13). Catalysed by fructose-bisphosphate aldolase, class I: Ald1.
9. From the product of step 7: D-Erythrose 4-phosphate + D-Fructose 6-phosphate <=> Sedoheptulose 7-phosphate + D-Glyceraldehyde 3-phosphate. Reaction R08575 (Taldo), as in step 7 of module M00004.
10. From the product of step 8: Sedoheptulose 1,7-bisphosphate <=> Sedoheptulose 7-phosphate. Reaction R01845. No gene is listed for this step.
11. Sedoheptulose 7-phosphate + D-Glyceraldehyde 3-phosphate <=> D-Ribose 5-phosphate + D-Xylulose 5-phosphate. Reaction R01641 (116342851), as in step 6 of module M00004.
12. D-Ribose 5-phosphate <=> D-Ribulose 5-phosphate. Reaction R01056 (Rpi), as in step 5 of module M00004.
13. From the product of step 11: D-Xylulose 5-phosphate <=> D-Ribulose 5-phosphate. Reaction R01529 (Rpe), as in step 4 of module M00004.
14. D-Ribulose 5-phosphate <=> D-Ribulose 1,5-bisphosphate. Reaction R01523. No gene is listed for this step.

Lysine degradation, lysine => saccharopine => acetoacetyl-CoA (module M00032, partly present):
1. L-Lysine <=> N6-(L-1,3-Dicarboxypropyl)-L-lysine. N6-(L-1,3-Dicarboxypropyl)-L-lysine + NADP+ + H2O <=> L-Lysine + 2-Oxoglutarate + NADPH + H+ (R00716, EC 1.5.1.8). Catalysed by alpha-aminoadipic semialdehyde synthase: LKRSDH (116346778).
2. N6-(L-1,3-Dicarboxypropyl)-L-lysine <=> L-2-Aminoadipate 6-semialdehyde. N6-(L-1,3-Dicarboxypropyl)-L-lysine + NAD+ + H2O <=> L-Glutamate + L-2-Aminoadipate 6-semialdehyde + NADH + H+ (R02313, EC 1.5.1.9). Catalysed by alpha-aminoadipic semialdehyde synthase: LKRSDH.
3. L-2-Aminoadipate 6-semialdehyde <=> L-2-Aminoadipate. L-2-Aminoadipate 6-semialdehyde + NAD+ + H2O <=> L-2-Aminoadipate + NADH + H+ (R03102, EC 1.2.1.31). Catalysed by aldehyde dehydrogenase family 7 member A1: Aldh7A1 (116344338). Alternatively: L-2-Aminoadipate 6-semialdehyde + NADP+ + H2O <=> L-2-Aminoadipate + NADPH + H+ (R03103, EC 1.2.1.31). Catalysed by aldehyde dehydrogenase family 7 member A1: Aldh7A1.
4. L-2-Aminoadipate <=> 2-Oxoadipate. Reaction R01939. No gene is listed for this step.
5. 2-Oxoadipate + Enzyme N6-(lipoyl)lysine => [Dihydrolipoyllysine-residue succinyltransferase] S-glutaryldihydrolipoyllysine. 2-Oxoadipate + Enzyme N6-(lipoyl)lysine <=> [Dihydrolipoyllysine-residue succinyltransferase] S-glutaryldihydrolipoyllysine + CO2 (R01940, EC 1.2.4.-). Catalysed by 2-oxoadipate dehydrogenase E1 component: 116345958. Alternatively: 2-Oxoadipate + Thiamin diphosphate <=> 4-Carboxy-1-hydroxybutyryl-ThPP + CO2 (R13166, EC 1.2.4.-). Catalysed by 2-oxoadipate dehydrogenase E1 component: 116345958. Then: 4-Carboxy-1-hydroxybutyryl-ThPP + Enzyme N6-(lipoyl)lysine <=> [Dihydrolipoyllysine-residue succinyltransferase] S-glutaryldihydrolipoyllysine + Thiamin diphosphate (R13167, EC 1.2.4.-). Catalysed by 2-oxoadipate dehydrogenase E1 component: 116345958.
